# Bacterial chemotaxis - Methylobacterium sp. DM1
KEGG pathway metd02030
Organism: Methylobacterium sp. DM1 (Prokaryotes > Bacteria > Alphaproteobacteria > Methylobacterium)
Derived from the reference map by orthology, which does not show that the pathway is active here.
Only part of this genome's gene assignments is listed here.
Class: Cellular Processes > Cell motility

Interactions and regulation (reference wiring, genes placed by orthology)
* C0214_10185 [cheA]/C0214_15810 [cheA] activates C0214_01825 [cheY] group (C0214_01825 [cheY], C0214_04060 [cheY], C0214_10175 [cheY], C0214_16455 [cheY]) and C0214_07385 [cheB] group (C0214_07385 [cheB], C0214_10170 [cheB], C0214_15815 [cheB], C0214_17035 [cheB], C0214_07390 [cheBR], C0214_19330 [cheBR]) by phosphorylation.
* C0214_07385 [cheB] group activates and inhibits C0214_03205 [mcp] group (C0214_03205 [mcp], C0214_03410 [mcp], C0214_04860 [mcp], C0214_05440 [mcp], C0214_11850 [mcp], C0214_12860 [mcp], C0214_13355 [mcp], C0214_17465 [mcp], C0214_22355 [mcp], C0214_23175 [mcp], C0214_24810 [mcp], C0214_24910 [mcp], C0214_26575 [mcp]) by demethylation.
* C0214_03205 [mcp] group activates the complex of C0214_10180 [cheW]/C0214_15790 [cheW]/C0214_15800 [cheW] + C0214_10185 [cheA]/C0214_15810 [cheA].
* C0214_01825 [cheY] group acts indirectly on C0214_16865 [fliM].
* C0214_16865 [fliM] acts indirectly on the complex of motA/C0214_26420 [motA] + C0214_02615 [motB]/C0214_26425 [motB].
* C0214_10165 [cheR] group (C0214_10165 [cheR], C0214_15795 [cheR], C0214_07390 [cheBR], C0214_19330 [cheBR]) activates and inhibits C0214_03205 [mcp] group by methylation.
* Dipeptide activates C0214_11940 [dppA].

Genes
* C0214_10165: chemotaxis protein CheR [K00575; EC 2.1.1.80]
* C0214_15795: protein-glutamate methyltransferase [K00575; EC 2.1.1.80]
* C0214_16865: flagellar motor switch protein FliM [K02416]
* motA (C0214_02675): flagellar motor stator protein MotA [K02556]
* C0214_26420: flagellar motor protein PomA [K02556]
* C0214_02615: MotB family protein [K02557]
* C0214_26425: hypothetical protein [K02557]
* C0214_03205: histidine kinase [K03406]
* C0214_03410: chemotaxis protein [K03406]
* C0214_04860: histidine kinase [K03406]
* C0214_05440: chemotaxis protein [K03406]
* C0214_11850: methyl-accepting chemotaxis protein [K03406]
* C0214_12860: methyl-accepting chemotaxis protein [K03406]
* C0214_13355: histidine kinase [K03406]
* C0214_17465: methyl-accepting chemotaxis protein [K03406]
* C0214_22355: methyl-accepting chemotaxis protein [K03406]
* C0214_23175: methyl-accepting chemotaxis protein [K03406]
* C0214_24810: histidine kinase [K03406]
* C0214_24910: chemotaxis protein [K03406]
* C0214_26575: methyl-accepting chemotaxis protein [K03406]
* C0214_10185: hybrid sensor histidine kinase/response regulator [K03407; EC 2.7.13.3]
* C0214_15810: hybrid sensor histidine kinase/response regulator [K03407; EC 2.7.13.3]
* C0214_10180: chemotaxis protein CheW [K03408]
* C0214_15790: chemotaxis protein CheW [K03408]
* C0214_15800: chemotaxis protein CheW [K03408]
* C0214_07385: chemotaxis protein CheB [K03412; EC 3.1.1.61, 3.5.1.44]
* C0214_10170: chemotaxis response regulator protein-glutamate methylesterase [K03412; EC 3.1.1.61, 3.5.1.44]
* C0214_15815: chemotaxis response regulator protein-glutamate methylesterase [K03412; EC 3.1.1.61, 3.5.1.44]
* C0214_17035: chemotaxis protein CheB [K03412; EC 3.1.1.61, 3.5.1.44]
* C0214_01825: response regulator [K03413]
* C0214_04060: response regulator [K03413]
* C0214_10175: two-component system response regulator [K03413]
* C0214_16455: response regulator [K03413]
* C0214_11940: ABC transporter substrate-binding protein [K12368]
* C0214_07390: methyltransferase [K13924; EC 2.1.1.80, 3.1.1.61]
* C0214_19330: chemotaxis protein [K13924; EC 2.1.1.80, 3.1.1.61]
